# Metabolic pathways - Picosynechococcus sp. PCC 7002 (part 1 of 6)
KEGG pathway syp01100
Organism: Picosynechococcus sp. PCC 7002 (Prokaryotes > Bacteria > Cyanobacteriota > Picosynechococcus)
The steps and any description are KEGG's general ones. This genome's genes are matched to them by orthology.
Class: Pathway map

Fatty acid biosynthesis, elongation (module M00083, complete in this genome):
1) Acetyl-[acyl-carrier protein] + Malonyl-[acyl-carrier protein] <=> Acetoacetyl-[acp]. Acetyl-[acyl-carrier protein] + Malonyl-[acyl-carrier protein] <=> Acetoacetyl-[acp] + CO2 + Acyl-carrier protein (R04355, EC 2.3.1.179). Catalysed by 3-oxoacyl-[acyl-carrier-protein] synthase II: fabB (SYNPCC7002_A1002), fabF (SYNPCC7002_A1023).
2) Acetoacetyl-[acp] <=> (3R)-3-Hydroxybutanoyl-[acyl-carrier protein]. (3R)-3-Hydroxybutanoyl-[acyl-carrier protein] + NADP+ <=> Acetoacetyl-[acp] + NADPH + H+ (R04533, EC 1.1.1.100). Catalysed by 3-oxoacyl-[acyl-carrier protein] reductase: fabG (SYNPCC7002_A2367).
3) (3R)-3-Hydroxybutanoyl-[acyl-carrier protein] <=> But-2-enoyl-[acyl-carrier protein]. (3R)-3-Hydroxybutanoyl-[acyl-carrier protein] <=> But-2-enoyl-[acyl-carrier protein] + H2O (R04428, EC 4.2.1.59). Catalysed by 3-hydroxyacyl-[acyl-carrier-protein] dehydratase: fabZ (SYNPCC7002_A0070).
4) But-2-enoyl-[acyl-carrier protein] <=> Butyryl-[acp]. Butyryl-[acp] + NAD+ <=> But-2-enoyl-[acyl-carrier protein] + NADH + H+ (R04429, EC 1.3.1.9). Catalysed by enoyl-[acyl-carrier protein] reductase I: envM (SYNPCC7002_A1676). Alternatively: Butyryl-[acp] + NADP+ <=> But-2-enoyl-[acyl-carrier protein] + NADPH + H+ (R04430, EC 1.3.1.10). Catalysed by enoyl-[acyl-carrier protein] reductase I: envM.
5) Butyryl-[acp] + Malonyl-[acyl-carrier protein] <=> 3-Oxohexanoyl-[acp]. Butyryl-[acp] + Malonyl-[acyl-carrier protein] <=> 3-Oxohexanoyl-[acp] + CO2 + Acyl-carrier protein (R04952, EC 2.3.1.179). Catalysed by 3-oxoacyl-[acyl-carrier-protein] synthase II: fabB, fabF.
6) 3-Oxohexanoyl-[acp] <=> (3R)-3-Hydroxyhexanoyl-[acyl-carrier protein]. (3R)-3-Hydroxyhexanoyl-[acyl-carrier protein] + NADP+ <=> 3-Oxohexanoyl-[acp] + NADPH + H+ (R04953, EC 1.1.1.100). Catalysed by 3-oxoacyl-[acyl-carrier protein] reductase: fabG.
7) (3R)-3-Hydroxyhexanoyl-[acyl-carrier protein] <=> trans-Hex-2-enoyl-[acp]. (3R)-3-Hydroxyhexanoyl-[acyl-carrier protein] <=> trans-Hex-2-enoyl-[acp] + H2O (R04954, EC 4.2.1.59). Catalysed by 3-hydroxyacyl-[acyl-carrier-protein] dehydratase: fabZ.
8) trans-Hex-2-enoyl-[acp] <=> Hexanoyl-[acp]. Hexanoyl-[acp] + NAD+ <=> trans-Hex-2-enoyl-[acp] + NADH + H+ (R04955, EC 1.3.1.9). Catalysed by enoyl-[acyl-carrier protein] reductase I: envM. Alternatively: Hexanoyl-[acp] + NADP+ <=> trans-Hex-2-enoyl-[acp] + NADPH + H+ (R04956, EC 1.3.1.10). Catalysed by enoyl-[acyl-carrier protein] reductase I: envM.
9) Hexanoyl-[acp] + Malonyl-[acyl-carrier protein] <=> 3-Oxooctanoyl-[acp]. Hexanoyl-[acp] + Malonyl-[acyl-carrier protein] <=> 3-Oxooctanoyl-[acp] + CO2 + Acyl-carrier protein (R04957, EC 2.3.1.179). Catalysed by 3-oxoacyl-[acyl-carrier-protein] synthase II: fabB, fabF.
10) 3-Oxooctanoyl-[acp] <=> (3R)-3-Hydroxyoctanoyl-[acyl-carrier protein]. (3R)-3-Hydroxyoctanoyl-[acyl-carrier protein] + NADP+ <=> 3-Oxooctanoyl-[acp] + NADPH + H+ (R04536, EC 1.1.1.100). Catalysed by 3-oxoacyl-[acyl-carrier protein] reductase: fabG.
11) (3R)-3-Hydroxyoctanoyl-[acyl-carrier protein] <=> trans-Oct-2-enoyl-[acp]. (3R)-3-Hydroxyoctanoyl-[acyl-carrier protein] <=> trans-Oct-2-enoyl-[acp] + H2O (R04537, EC 4.2.1.59). Catalysed by 3-hydroxyacyl-[acyl-carrier-protein] dehydratase: fabZ.
12) trans-Oct-2-enoyl-[acp] <=> Octanoyl-[acp]. Octanoyl-[acp] + NAD+ <=> trans-Oct-2-enoyl-[acp] + NADH + H+ (R04958, EC 1.3.1.9). Catalysed by enoyl-[acyl-carrier protein] reductase I: envM. Alternatively: Octanoyl-[acp] + NADP+ <=> trans-Oct-2-enoyl-[acp] + NADPH + H+ (R04959, EC 1.3.1.10). Catalysed by enoyl-[acyl-carrier protein] reductase I: envM.
13) Octanoyl-[acp] + Malonyl-[acyl-carrier protein] <=> 3-Oxodecanoyl-[acp]. Octanoyl-[acp] + Malonyl-[acyl-carrier protein] <=> 3-Oxodecanoyl-[acp] + CO2 + Acyl-carrier protein (R04960, EC 2.3.1.179). Catalysed by 3-oxoacyl-[acyl-carrier-protein] synthase II: fabB, fabF.
14) 3-Oxodecanoyl-[acp] <=> (3R)-3-Hydroxydecanoyl-[acyl-carrier protein]. (3R)-3-Hydroxydecanoyl-[acyl-carrier protein] + NADP+ <=> 3-Oxodecanoyl-[acp] + NADPH (R04534, EC 1.1.1.100). Catalysed by 3-oxoacyl-[acyl-carrier protein] reductase: fabG.
15) (3R)-3-Hydroxydecanoyl-[acyl-carrier protein] <=> trans-Dec-2-enoyl-[acp]. (3R)-3-Hydroxydecanoyl-[acyl-carrier protein] <=> trans-Dec-2-enoyl-[acp] + H2O (R04535, EC 4.2.1.59). Catalysed by 3-hydroxyacyl-[acyl-carrier-protein] dehydratase: fabZ.
16) trans-Dec-2-enoyl-[acp] <=> Decanoyl-[acp]. Decanoyl-[acp] + NAD+ <=> trans-Dec-2-enoyl-[acp] + NADH + H+ (R04961, EC 1.3.1.9). Catalysed by enoyl-[acyl-carrier protein] reductase I: envM. Alternatively: Decanoyl-[acp] + NADP+ <=> trans-Dec-2-enoyl-[acp] + NADPH + H+ (R04962, EC 1.3.1.10). Catalysed by enoyl-[acyl-carrier protein] reductase I: envM.
17) Decanoyl-[acp] + Malonyl-[acyl-carrier protein] <=> 3-Oxododecanoyl-[acp]. Decanoyl-[acp] + Malonyl-[acyl-carrier protein] <=> 3-Oxododecanoyl-[acp] + CO2 + Acyl-carrier protein (R04963, EC 2.3.1.179). Catalysed by 3-oxoacyl-[acyl-carrier-protein] synthase II: fabB, fabF.
18) 3-Oxododecanoyl-[acp] <=> (3R)-3-Hydroxydodecanoyl-[acyl-carrier protein]. (3R)-3-Hydroxydodecanoyl-[acyl-carrier protein] + NADP+ <=> 3-Oxododecanoyl-[acp] + NADPH + H+ (R04964, EC 1.1.1.100). Catalysed by 3-oxoacyl-[acyl-carrier protein] reductase: fabG.
19) (3R)-3-Hydroxydodecanoyl-[acyl-carrier protein] <=> trans-Dodec-2-enoyl-[acp]. (3R)-3-Hydroxydodecanoyl-[acyl-carrier protein] <=> trans-Dodec-2-enoyl-[acp] + H2O (R04965, EC 4.2.1.59). Catalysed by 3-hydroxyacyl-[acyl-carrier-protein] dehydratase: fabZ.
20) trans-Dodec-2-enoyl-[acp] <=> Dodecanoyl-[acyl-carrier protein]. Dodecanoyl-[acyl-carrier protein] + NAD+ <=> trans-Dodec-2-enoyl-[acp] + NADH + H+ (R04724, EC 1.3.1.9). Catalysed by enoyl-[acyl-carrier protein] reductase I: envM. Alternatively: Dodecanoyl-[acyl-carrier protein] + NADP+ <=> trans-Dodec-2-enoyl-[acp] + NADPH + H+ (R04725, EC 1.3.1.10). Catalysed by enoyl-[acyl-carrier protein] reductase I: envM.
21) Dodecanoyl-[acyl-carrier protein] + Malonyl-[acyl-carrier protein] <=> 3-Oxotetradecanoyl-[acp]. Dodecanoyl-[acyl-carrier protein] + Malonyl-[acyl-carrier protein] <=> 3-Oxotetradecanoyl-[acp] + CO2 + Acyl-carrier protein (R04726, EC 2.3.1.179). Catalysed by 3-oxoacyl-[acyl-carrier-protein] synthase II: fabB, fabF.
22) 3-Oxotetradecanoyl-[acp] <=> (3R)-3-Hydroxytetradecanoyl-[acyl-carrier protein]. (3R)-3-Hydroxytetradecanoyl-[acyl-carrier protein] + NADP+ <=> 3-Oxotetradecanoyl-[acp] + NADPH + H+ (R04566, EC 1.1.1.100). Catalysed by 3-oxoacyl-[acyl-carrier protein] reductase: fabG.
23) (3R)-3-Hydroxytetradecanoyl-[acyl-carrier protein] <=> trans-Tetradec-2-enoyl-[acp]. (3R)-3-Hydroxytetradecanoyl-[acyl-carrier protein] <=> trans-Tetradec-2-enoyl-[acp] + H2O (R04568, EC 4.2.1.59). Catalysed by 3-hydroxyacyl-[acyl-carrier-protein] dehydratase: fabZ.
24) trans-Tetradec-2-enoyl-[acp] <=> Tetradecanoyl-[acp]. Tetradecanoyl-[acp] + NAD+ <=> trans-Tetradec-2-enoyl-[acp] + NADH + H+ (R04966, EC 1.3.1.9). Catalysed by enoyl-[acyl-carrier protein] reductase I: envM. Alternatively: Tetradecanoyl-[acp] + NADP+ <=> trans-Tetradec-2-enoyl-[acp] + NADPH + H+ (R04967, EC 1.3.1.10). Catalysed by enoyl-[acyl-carrier protein] reductase I: envM.
25) Tetradecanoyl-[acp] + Malonyl-[acyl-carrier protein] <=> 3-Oxohexadecanoyl-[acp]. Tetradecanoyl-[acp] + Malonyl-[acyl-carrier protein] <=> 3-Oxohexadecanoyl-[acp] + CO2 + Acyl-carrier protein (R04968, EC 2.3.1.179). Catalysed by 3-oxoacyl-[acyl-carrier-protein] synthase II: fabB, fabF.
26) 3-Oxohexadecanoyl-[acp] <=> (3R)-3-Hydroxypalmitoyl-[acyl-carrier protein]. (3R)-3-Hydroxypalmitoyl-[acyl-carrier protein] + NADP+ <=> 3-Oxohexadecanoyl-[acp] + NADPH + H+ (R04543, EC 1.1.1.100). Catalysed by 3-oxoacyl-[acyl-carrier protein] reductase: fabG.
27) (3R)-3-Hydroxypalmitoyl-[acyl-carrier protein] <=> trans-Hexadec-2-enoyl-[acp]. (3R)-3-Hydroxypalmitoyl-[acyl-carrier protein] <=> trans-Hexadec-2-enoyl-[acp] + H2O (R04544, EC 4.2.1.59). Catalysed by 3-hydroxyacyl-[acyl-carrier-protein] dehydratase: fabZ.
28) trans-Hexadec-2-enoyl-[acp] <=> Hexadecanoyl-[acp]. Hexadecanoyl-[acp] + NAD+ <=> trans-Hexadec-2-enoyl-[acp] + NADH + H+ (R04969, EC 1.3.1.9). Catalysed by enoyl-[acyl-carrier protein] reductase I: envM. Alternatively: Hexadecanoyl-[acp] + NADP+ <=> trans-Hexadec-2-enoyl-[acp] + NADPH + H+ (R04970, EC 1.3.1.10). Catalysed by enoyl-[acyl-carrier protein] reductase I: envM.

Reductive pentose phosphate cycle (Calvin cycle) (module M00165, complete in this genome):
1) CO2 + D-Ribulose 1,5-bisphosphate <=> 3-Phospho-D-glycerate. D-Ribulose 1,5-bisphosphate + CO2 + H2O <=> 2 3-Phospho-D-glycerate (R00024, EC 4.1.1.39). Catalysed by ribulose-bisphosphate carboxylase large chain: rbcL (SYNPCC7002_A1798); ribulose-bisphosphate carboxylase small chain: rbcS (SYNPCC7002_A1796).
2) 3-Phospho-D-glycerate <=> 3-Phospho-D-glyceroyl phosphate. ATP + 3-Phospho-D-glycerate <=> ADP + 3-Phospho-D-glyceroyl phosphate (R01512, EC 2.7.2.3). Catalysed by phosphoglycerate kinase: pgk (SYNPCC7002_A1585).
3) 3-Phospho-D-glyceroyl phosphate <=> D-Glyceraldehyde 3-phosphate. D-Glyceraldehyde 3-phosphate + Orthophosphate + NAD+ <=> 3-Phospho-D-glyceroyl phosphate + NADH + H+ (R01061, EC 1.2.1.12, 1.2.1.59). Catalysed by glyceraldehyde 3-phosphate dehydrogenase (phosphorylating): gap (SYNPCC7002_A2697); glyceraldehyde-3-phosphate dehydrogenase (NAD(P)+) (phosphorylating): gap (SYNPCC7002_A0106). Alternatively: D-Glyceraldehyde 3-phosphate + Orthophosphate + NADP+ <=> 3-Phospho-D-glyceroyl phosphate + NADPH + H+ (R01063, EC 1.2.1.59). Catalysed by glyceraldehyde-3-phosphate dehydrogenase (NAD(P)+) (phosphorylating): gap.
4) D-Glyceraldehyde 3-phosphate <=> Glycerone phosphate (R01015, EC 5.3.1.1). Catalysed by triosephosphate isomerase (TIM): tpiA (SYNPCC7002_A0595).
5) D-Glyceraldehyde 3-phosphate + Glycerone phosphate <=> D-Fructose 1,6-bisphosphate. D-Fructose 1,6-bisphosphate <=> Glycerone phosphate + D-Glyceraldehyde 3-phosphate (R01068, EC 4.1.2.13). Catalysed by fructose-bisphosphate aldolase, class II: fba (SYNPCC7002_A1352); fructose-bisphosphate aldolase, class I: fbaB (SYNPCC7002_A0010).
6) D-Fructose 1,6-bisphosphate <=> D-Fructose 6-phosphate. D-Fructose 1,6-bisphosphate + H2O <=> D-Fructose 6-phosphate + Orthophosphate (R00762, EC 3.1.3.11). Catalysed by fructose-1,6-bisphosphatase I: fbp (SYNPCC7002_A0329); fructose-1,6-bisphosphatase II / sedoheptulose-1,7-bisphosphatase: SYNPCC7002_A1301.
7) D-Fructose 6-phosphate + D-Glyceraldehyde 3-phosphate <=> D-Erythrose 4-phosphate + D-Xylulose 5-phosphate (R01067, EC 2.2.1.1). Catalysed by transketolase: tkt (SYNPCC7002_A1022).
8) D-Erythrose 4-phosphate + Glycerone phosphate <=> Sedoheptulose 1,7-bisphosphate. Sedoheptulose 1,7-bisphosphate <=> Glycerone phosphate + D-Erythrose 4-phosphate (R01829, EC 4.1.2.13). Catalysed by fructose-bisphosphate aldolase, class II: fba; fructose-bisphosphate aldolase, class I: fbaB.
9) From the product of step 7: D-Erythrose 4-phosphate + D-Fructose 6-phosphate <=> Sedoheptulose 7-phosphate + D-Glyceraldehyde 3-phosphate. Sedoheptulose 7-phosphate + D-Glyceraldehyde 3-phosphate <=> D-Erythrose 4-phosphate + D-Fructose 6-phosphate (R08575, EC 2.2.1.2). Catalysed by transaldolase: tal (SYNPCC7002_A1460), talC (SYNPCC7002_A2558).
10) From the product of step 8: Sedoheptulose 1,7-bisphosphate <=> Sedoheptulose 7-phosphate. Sedoheptulose 1,7-bisphosphate + H2O <=> Sedoheptulose 7-phosphate + Orthophosphate (R01845, EC 3.1.3.11, 3.1.3.37). Catalysed by fructose-1,6-bisphosphatase II / sedoheptulose-1,7-bisphosphatase: SYNPCC7002_A1301.
11) Sedoheptulose 7-phosphate + D-Glyceraldehyde 3-phosphate <=> D-Ribose 5-phosphate + D-Xylulose 5-phosphate (R01641, EC 2.2.1.1). Catalysed by transketolase: tkt.
12) D-Ribose 5-phosphate <=> D-Ribulose 5-phosphate (R01056, EC 5.3.1.6). Catalysed by ribose 5-phosphate isomerase A: rpiA (SYNPCC7002_A1269).
13) From the product of step 11: D-Xylulose 5-phosphate <=> D-Ribulose 5-phosphate. D-Ribulose 5-phosphate <=> D-Xylulose 5-phosphate (R01529, EC 5.1.3.1). Catalysed by ribulose-phosphate 3-epimerase: rpe (SYNPCC7002_A0324).
14) D-Ribulose 5-phosphate <=> D-Ribulose 1,5-bisphosphate. ATP + D-Ribulose 5-phosphate <=> ADP + D-Ribulose 1,5-bisphosphate (R01523, EC 2.7.1.19). Catalysed by phosphoribulokinase: prk (SYNPCC7002_A2665), prk (SYNPCC7002_A2857).

Tocopherol/tocotorienol biosynthesis, homogentisate + phytyl/geranylgeranyl-PP => tocopherol/tocotorienol (module M00112, complete in this genome):
1) Phytyl diphosphate + Homogentisate <=> 2-Methyl-6-phytylquinol. Phytyl diphosphate + Homogentisate <=> 2-Methyl-6-phytylquinol + Diphosphate + CO2 (R07500, EC 2.5.1.115). Catalysed by homogentisate phytyltransferase / homogentisate geranylgeranyltransferase: hggT (SYNPCC7002_A0703).
2) 2-Methyl-6-phytylquinol <=> 2,3-Dimethyl-5-phytylquinol. 2-Methyl-6-phytylquinol + S-Adenosyl-L-methionine <=> 2,3-Dimethyl-5-phytylquinol + S-Adenosyl-L-homocysteine (R07501, EC 2.1.1.295). Catalysed by MPBQ/MSBQ methyltransferase: SYNPCC7002_A2739.
3) 2,3-Dimethyl-5-phytylquinol <=> gamma-Tocopherol (R07502, EC 5.5.1.24). Catalysed by tocopherol cyclase: SYNPCC7002_A0670.
4) gamma-Tocopherol <=> alpha-Tocopherol. S-Adenosyl-L-methionine + gamma-Tocopherol <=> S-Adenosyl-L-homocysteine + alpha-Tocopherol (R07236, EC 2.1.1.95). Catalysed by tocopherol O-methyltransferase: SYNPCC7002_A1791.
5) From the product of step 1: 2-Methyl-6-phytylquinol <=> delta-Tocopherol (R07503, EC 5.5.1.24). Catalysed by tocopherol cyclase: SYNPCC7002_A0670.
6) delta-Tocopherol <=> beta-Tocopherol. delta-Tocopherol + S-Adenosyl-L-methionine <=> beta-Tocopherol + S-Adenosyl-L-homocysteine (R07504, EC 2.1.1.95). Catalysed by tocopherol O-methyltransferase: SYNPCC7002_A1791.
7) From the substrate of step 1: Geranylgeranyl diphosphate + Homogentisate <=> 6-Geranylgeranyl-2-methylbenzene-1,4-diol. Geranylgeranyl diphosphate + Homogentisate <=> Diphosphate + 6-Geranylgeranyl-2-methylbenzene-1,4-diol + CO2 (R10708, EC 2.5.1.116). Catalysed by homogentisate phytyltransferase / homogentisate geranylgeranyltransferase: hggT.
8) 6-Geranylgeranyl-2-methylbenzene-1,4-diol <=> 6-Geranylgeranyl-2,3-dimethylbenzene-1,4-diol. S-Adenosyl-L-methionine + 6-Geranylgeranyl-2-methylbenzene-1,4-diol <=> S-Adenosyl-L-homocysteine + 6-Geranylgeranyl-2,3-dimethylbenzene-1,4-diol (R10710, EC 2.1.1.295). Catalysed by MPBQ/MSBQ methyltransferase: SYNPCC7002_A2739.
9) 6-Geranylgeranyl-2,3-dimethylbenzene-1,4-diol <=> gamma-Tocotrienol. gamma-Tocotrienol <=> 6-Geranylgeranyl-2,3-dimethylbenzene-1,4-diol (R10624, EC 5.5.1.24). Catalysed by tocopherol cyclase: SYNPCC7002_A0670.
10) gamma-Tocotrienol <=> alpha-Tocotrienol. S-Adenosyl-L-methionine + gamma-Tocotrienol <=> S-Adenosyl-L-homocysteine + alpha-Tocotrienol (R10491, EC 2.1.1.95). Catalysed by tocopherol O-methyltransferase: SYNPCC7002_A1791.
11) From the product of step 7: 6-Geranylgeranyl-2-methylbenzene-1,4-diol <=> delta-Tocotrienol. delta-Tocotrienol <=> 6-Geranylgeranyl-2-methylbenzene-1,4-diol (R10623, EC 5.5.1.24). Catalysed by tocopherol cyclase: SYNPCC7002_A0670.
12) delta-Tocotrienol <=> beta-Tocotrienol. S-Adenosyl-L-methionine + delta-Tocotrienol <=> S-Adenosyl-L-homocysteine + beta-Tocotrienol (R10492, EC 2.1.1.95). Catalysed by tocopherol O-methyltransferase: SYNPCC7002_A1791.

De novo purine biosynthesis, PRPP + glutamine => IMP (module M00048, complete in this genome):
1) 5-Phospho-alpha-D-ribose 1-diphosphate + L-Glutamine <=> 5-Phosphoribosylamine. 5-Phosphoribosylamine + Diphosphate + L-Glutamate <=> L-Glutamine + 5-Phospho-alpha-D-ribose 1-diphosphate + H2O (R01072, EC 2.4.2.14). Catalysed by amidophosphoribosyltransferase: purF (SYNPCC7002_A0550).
2) 5-Phosphoribosylamine <=> 5'-Phosphoribosylglycinamide. ATP + 5-Phosphoribosylamine + Glycine <=> ADP + Orthophosphate + 5'-Phosphoribosylglycinamide (R04144, EC 6.3.4.13). Catalysed by phosphoribosylamine---glycine ligase: purD (SYNPCC7002_A1406).
3) 5'-Phosphoribosylglycinamide <=> 5'-Phosphoribosyl-N-formylglycinamide. 10-Formyltetrahydrofolate + 5'-Phosphoribosylglycinamide <=> Tetrahydrofolate + 5'-Phosphoribosyl-N-formylglycinamide (R04325, EC 2.1.2.2). Catalysed by phosphoribosylglycinamide formyltransferase 1: purN (SYNPCC7002_A0007). Alternatively: Formate + ATP + 5'-Phosphoribosylglycinamide <=> ADP + Orthophosphate + 5'-Phosphoribosyl-N-formylglycinamide (R06974, EC 6.3.1.21). Catalysed by phosphoribosylglycinamide formyltransferase 2: purT (SYNPCC7002_A2030).
4) 5'-Phosphoribosyl-N-formylglycinamide <=> 2-(Formamido)-N1-(5'-phosphoribosyl)acetamidine. ATP + 5'-Phosphoribosyl-N-formylglycinamide + L-Glutamine + H2O <=> ADP + Orthophosphate + 2-(Formamido)-N1-(5'-phosphoribosyl)acetamidine + L-Glutamate (R04463, EC 6.3.5.3). Catalysed by phosphoribosylformylglycinamidine synthase subunit PurS: purS (SYNPCC7002_A1546); phosphoribosylformylglycinamidine synthase subunit PurQ / glutaminase: purQ (SYNPCC7002_A1545); phosphoribosylformylglycinamidine synthase subunit PurL: purL (SYNPCC7002_A1667).
5) 2-(Formamido)-N1-(5'-phosphoribosyl)acetamidine <=> Aminoimidazole ribotide. ATP + 2-(Formamido)-N1-(5'-phosphoribosyl)acetamidine <=> ADP + Orthophosphate + Aminoimidazole ribotide (R04208, EC 6.3.3.1). Catalysed by phosphoribosylformylglycinamidine cyclo-ligase: purM (SYNPCC7002_A0345).
6) Aminoimidazole ribotide <=> 5-Carboxyamino-1-(5-phospho-D-ribosyl)imidazole. ATP + Aminoimidazole ribotide + HCO3- <=> ADP + Orthophosphate + 5-Carboxyamino-1-(5-phospho-D-ribosyl)imidazole (R07404, EC 6.3.4.18). Catalysed by 5-(carboxyamino)imidazole ribonucleotide synthase: purK (SYNPCC7002_A0606).
7) 5-Carboxyamino-1-(5-phospho-D-ribosyl)imidazole <=> 1-(5-Phospho-D-ribosyl)-5-amino-4-imidazolecarboxylate (R07405, EC 5.4.99.18). Catalysed by 5-(carboxyamino)imidazole ribonucleotide mutase: purE (SYNPCC7002_A2826).
8) 1-(5-Phospho-D-ribosyl)-5-amino-4-imidazolecarboxylate <=> 1-(5'-Phosphoribosyl)-5-amino-4-(N-succinocarboxamide)-imidazole. ATP + 1-(5-Phospho-D-ribosyl)-5-amino-4-imidazolecarboxylate + L-Aspartate <=> ADP + Orthophosphate + 1-(5'-Phosphoribosyl)-5-amino-4-(N-succinocarboxamide)-imidazole (R04591, EC 6.3.2.6). Catalysed by phosphoribosylaminoimidazole-succinocarboxamide synthase: purC (SYNPCC7002_A0317).
9) 1-(5'-Phosphoribosyl)-5-amino-4-(N-succinocarboxamide)-imidazole <=> 1-(5'-Phosphoribosyl)-5-amino-4-imidazolecarboxamide. 1-(5'-Phosphoribosyl)-5-amino-4-(N-succinocarboxamide)-imidazole <=> Fumarate + 1-(5'-Phosphoribosyl)-5-amino-4-imidazolecarboxamide (R04559, EC 4.3.2.2). Catalysed by adenylosuccinate lyase: purB (SYNPCC7002_A2653).
10) 1-(5'-Phosphoribosyl)-5-amino-4-imidazolecarboxamide <=> 1-(5'-Phosphoribosyl)-5-formamido-4-imidazolecarboxamide. 10-Formyltetrahydrofolate + 1-(5'-Phosphoribosyl)-5-amino-4-imidazolecarboxamide <=> Tetrahydrofolate + 1-(5'-Phosphoribosyl)-5-formamido-4-imidazolecarboxamide (R04560, EC 2.1.2.3). Catalysed by phosphoribosylaminoimidazolecarboxamide formyltransferase / IMP cyclohydrolase: purH (SYNPCC7002_A1691).
11) 1-(5'-Phosphoribosyl)-5-formamido-4-imidazolecarboxamide <=> IMP. IMP + H2O <=> 1-(5'-Phosphoribosyl)-5-formamido-4-imidazolecarboxamide (R01127, EC 3.5.4.10). Catalysed by phosphoribosylaminoimidazolecarboxamide formyltransferase / IMP cyclohydrolase: purH.

Pentose phosphate pathway (Pentose phosphate cycle) (module M00004, complete in this genome):
1) beta-D-Glucose 6-phosphate <=> D-Glucono-1,5-lactone 6-phosphate. beta-D-Glucose 6-phosphate + NADP+ <=> D-Glucono-1,5-lactone 6-phosphate + NADPH + H+ (R02736, EC 1.1.1.363, 1.1.1.49). Catalysed by glucose-6-phosphate 1-dehydrogenase: zwf (SYNPCC7002_A1459). Alternatively: beta-D-Glucose 6-phosphate + NAD+ <=> D-Glucono-1,5-lactone 6-phosphate + NADH + H+ (R10907, EC 1.1.1.363). Catalysed by glucose-6-phosphate 1-dehydrogenase: zwf.
2) D-Glucono-1,5-lactone 6-phosphate <=> 6-Phospho-D-gluconate. D-Glucono-1,5-lactone 6-phosphate + H2O <=> 6-Phospho-D-gluconate (R02035, EC 3.1.1.31). Catalysed by 6-phosphogluconolactonase: pgl (SYNPCC7002_A0928).
3) 6-Phospho-D-gluconate <=> D-Ribulose 5-phosphate. 6-Phospho-D-gluconate + NADP+ <=> D-Ribulose 5-phosphate + CO2 + NADPH + H+ (R01528, EC 1.1.1.44). Catalysed by 6-phosphogluconate dehydrogenase: gnd (SYNPCC7002_A0221). Alternatively: 6-Phospho-D-gluconate + NAD+ <=> D-Ribulose 5-phosphate + CO2 + NADH + H+ (R10221, EC 1.1.1.343). Catalysed by 6-phosphogluconate dehydrogenase: gnd.
4) D-Ribulose 5-phosphate <=> D-Xylulose 5-phosphate. Reaction R01529 (rpe), as in step 13 of module M00165.
5) From the product of step 3: D-Ribulose 5-phosphate <=> D-Ribose 5-phosphate. Reaction R01056 (rpiA), as in step 12 of module M00165.
6) D-Ribose 5-phosphate + D-Xylulose 5-phosphate <=> Sedoheptulose 7-phosphate + D-Glyceraldehyde 3-phosphate. Reaction R01641 (tkt), as in step 11 of module M00165.
7) Sedoheptulose 7-phosphate + D-Glyceraldehyde 3-phosphate <=> D-Erythrose 4-phosphate + D-Fructose 6-phosphate. Reaction R08575 (tal, talC), as in step 9 of module M00165.
8) D-Erythrose 4-phosphate + D-Xylulose 5-phosphate <=> D-Fructose 6-phosphate + D-Glyceraldehyde 3-phosphate. Reaction R01067 (tkt), as in step 7 of module M00165.
9) D-Fructose 6-phosphate <=> alpha-D-Glucose 6-phosphate. alpha-D-Glucose 6-phosphate <=> D-Fructose 6-phosphate (R13199, EC 5.3.1.9). Catalysed by glucose-6-phosphate isomerase: pgi (SYNPCC7002_A0964).
10) alpha-D-Glucose 6-phosphate <=> beta-D-Glucose 6-phosphate (R02739, EC 5.1.3.15, 5.3.1.9). Catalysed by glucose-6-phosphate 1-epimerase: SYNPCC7002_A0452; glucose-6-phosphate isomerase: pgi.

Valine/isoleucine biosynthesis, pyruvate => valine / 2-oxobutanoate => isoleucine (module M00019, complete in this genome):
1) Pyruvate <=> (S)-2-Acetolactate. (S)-2-Acetolactate + CO2 <=> 2 Pyruvate (R00226, EC 2.2.1.6). Catalysed by acetolactate synthase I/II/III large subunit: ilvB (SYNPCC7002_A2770), ilvB (SYNPCC7002_A2797); acetolactate synthase I/III small subunit: ilvN (SYNPCC7002_A2704).
2) (S)-2-Acetolactate <=> 3-Hydroxy-3-methyl-2-oxobutanoic acid (R05071, EC 1.1.1.86). Catalysed by ketol-acid reductoisomerase: ilvC (SYNPCC7002_A1278).
3) 3-Hydroxy-3-methyl-2-oxobutanoic acid => (R)-2,3-Dihydroxy-3-methylbutanoate. (R)-2,3-Dihydroxy-3-methylbutanoate + NADP+ <=> 3-Hydroxy-3-methyl-2-oxobutanoic acid + NADPH + H+ (R04440, EC 1.1.1.86). Catalysed by ketol-acid reductoisomerase: ilvC.
Alternative to steps 2-3: (S)-2-Acetolactate => (R)-2,3-Dihydroxy-3-methylbutanoate. (R)-2,3-Dihydroxy-3-methylbutanoate + NADP+ <=> (S)-2-Acetolactate + NADPH + H+ (R04439, EC 1.1.1.86). Catalysed by ketol-acid reductoisomerase: ilvC.
4) (R)-2,3-Dihydroxy-3-methylbutanoate <=> 3-Methyl-2-oxobutanoic acid. (R)-2,3-Dihydroxy-3-methylbutanoate <=> 3-Methyl-2-oxobutanoic acid + H2O (R04441, EC 4.2.1.9). Catalysed by dihydroxy-acid dehydratase: ilvD (SYNPCC7002_A0652).
5) 3-Methyl-2-oxobutanoic acid <=> L-Valine. L-Valine + 2-Oxoglutarate <=> 3-Methyl-2-oxobutanoic acid + L-Glutamate (R01214, EC 2.6.1.42). Catalysed by branched-chain amino acid aminotransferase: ilvE (SYNPCC7002_A1863).
6) New starting compound: 2-Oxobutanoate <=> (S)-2-Aceto-2-hydroxybutanoate. Pyruvate + 2-Oxobutanoate <=> (S)-2-Aceto-2-hydroxybutanoate + CO2 (R08648, EC 2.2.1.6). Catalysed by acetolactate synthase I/II/III large subunit: ilvB; acetolactate synthase I/III small subunit: ilvN.
7) (S)-2-Aceto-2-hydroxybutanoate <=> (R)-3-Hydroxy-3-methyl-2-oxopentanoate (R05069, EC 1.1.1.86). Catalysed by ketol-acid reductoisomerase: ilvC.
8) (R)-3-Hydroxy-3-methyl-2-oxopentanoate => (R)-2,3-Dihydroxy-3-methylpentanoate. (R)-2,3-Dihydroxy-3-methylpentanoate + NADP+ <=> (R)-3-Hydroxy-3-methyl-2-oxopentanoate + NADPH + H+ (R05068, EC 1.1.1.86). Catalysed by ketol-acid reductoisomerase: ilvC.
9) (R)-2,3-Dihydroxy-3-methylpentanoate <=> (S)-3-Methyl-2-oxopentanoic acid. (R)-2,3-Dihydroxy-3-methylpentanoate <=> (S)-3-Methyl-2-oxopentanoic acid + H2O (R05070, EC 4.2.1.9). Catalysed by dihydroxy-acid dehydratase: ilvD.
10) (S)-3-Methyl-2-oxopentanoic acid <=> L-Isoleucine. L-Isoleucine + 2-Oxoglutarate <=> (S)-3-Methyl-2-oxopentanoic acid + L-Glutamate (R02199, EC 2.6.1.42). Catalysed by branched-chain amino acid aminotransferase: ilvE.

Glycolysis (Embden-Meyerhof pathway), glucose => pyruvate (module M00001, complete in this genome):
1) alpha-D-Glucose <=> alpha-D-Glucose 6-phosphate. ATP + alpha-D-Glucose <=> ADP + alpha-D-Glucose 6-phosphate (R01786, EC 2.7.1.2). Catalysed by glucokinase: glk (SYNPCC7002_A2438).
2) alpha-D-Glucose 6-phosphate <=> D-Fructose 6-phosphate. Reaction R13199 (pgi), as in step 9 of module M00004.
3) D-Fructose 6-phosphate <=> D-Fructose 1,6-bisphosphate. ATP + D-Fructose 6-phosphate <=> ADP + D-Fructose 1,6-bisphosphate (R00756, EC 2.7.1.11). Catalysed by ATP-dependent phosphofructokinase / diphosphate-dependent phosphofructokinase: pfkA (SYNPCC7002_A0162).
4) D-Fructose 1,6-bisphosphate <=> Glycerone phosphate + D-Glyceraldehyde 3-phosphate. Reaction R01068 (fba, fbaB), as in step 5 of module M00165.
5) Glycerone phosphate <=> D-Glyceraldehyde 3-phosphate. Reaction R01015 (tpiA), as in step 4 of module M00165.
6) D-Glyceraldehyde 3-phosphate <=> 3-Phospho-D-glyceroyl phosphate. Reaction R01061 (gap), as in step 3 of module M00165. Alternatively: Reaction R01063 (gap), as in step 3 of module M00165.
7) 3-Phospho-D-glyceroyl phosphate <=> 3-Phospho-D-glycerate. Reaction R01512 (pgk), as in step 2 of module M00165.
8) 3-Phospho-D-glycerate <=> 2-Phospho-D-glycerate. 2-Phospho-D-glycerate <=> 3-Phospho-D-glycerate (R01518, EC 5.4.2.12). Catalysed by 2,3-bisphosphoglycerate-independent phosphoglycerate mutase: gpm (SYNPCC7002_A2233).
9) 2-Phospho-D-glycerate <=> Phosphoenolpyruvate. 2-Phospho-D-glycerate <=> Phosphoenolpyruvate + H2O (R00658, EC 4.2.1.11). Catalysed by enolase 1/2/3: eno (SYNPCC7002_A0073).
10) Phosphoenolpyruvate <=> Pyruvate. ATP + Pyruvate <=> ADP + Phosphoenolpyruvate (R00200, EC 2.7.1.40). Catalysed by pyruvate kinase: pyk (SYNPCC7002_A1658).

Heme biosynthesis, plants and bacteria, glutamate => heme (module M00121, complete in this genome):
1) L-Glutamate <=> L-Glutamyl-tRNA(Glu). tRNA(Glu) + L-Glutamate + ATP <=> L-Glutamyl-tRNA(Glu) + Diphosphate + AMP (R05578, EC 6.1.1.17). Catalysed by glutamyl-tRNA synthetase: gltX (SYNPCC7002_A1394).
2) L-Glutamyl-tRNA(Glu) <=> (S)-4-Amino-5-oxopentanoate. L-Glutamyl-tRNA(Glu) + NADPH + H+ <=> (S)-4-Amino-5-oxopentanoate + tRNA(Glu) + NADP+ (R04109, EC 1.2.1.70). Catalysed by glutamyl-tRNA reductase: hemA (SYNPCC7002_A1302).
3) (S)-4-Amino-5-oxopentanoate <=> 5-Aminolevulinate. 5-Aminolevulinate <=> (S)-4-Amino-5-oxopentanoate (R02272, EC 5.4.3.8). Catalysed by glutamate-1-semialdehyde 2,1-aminomutase: hemL (SYNPCC7002_A2206).
4) 5-Aminolevulinate <=> Porphobilinogen. 2 5-Aminolevulinate <=> Porphobilinogen + 2 H2O (R00036, EC 4.2.1.24). Catalysed by porphobilinogen synthase: hemB (SYNPCC7002_A1753), hemB-II (SYNPCC7002_G0127).
5) Porphobilinogen <=> Hydroxymethylbilane. 4 Porphobilinogen + H2O <=> Hydroxymethylbilane + 4 Ammonia (R00084, EC 2.5.1.61). Catalysed by hydroxymethylbilane synthase: hemC (SYNPCC7002_A1610).
6) Hydroxymethylbilane <=> Uroporphyrinogen III. Hydroxymethylbilane <=> Uroporphyrinogen III + H2O (R03165, EC 4.2.1.75). Catalysed by uroporphyrinogen III methyltransferase / synthase: cysG_hemD (SYNPCC7002_A1192).
7) Uroporphyrinogen III <=> Coproporphyrinogen III. Uroporphyrinogen III <=> Coproporphyrinogen III + 4 CO2 (R03197, EC 4.1.1.37). Catalysed by uroporphyrinogen decarboxylase: hemE (SYNPCC7002_A0823).
8) Coproporphyrinogen III <=> Protoporphyrinogen IX. Coproporphyrinogen III + Oxygen <=> Protoporphyrinogen IX + 2 CO2 + 2 H2O (R03220, EC 1.3.3.3). Catalysed by coproporphyrinogen III oxidase: hemF (SYNPCC7002_A1828). Alternatively: Coproporphyrinogen III + 2 S-Adenosyl-L-methionine <=> Protoporphyrinogen IX + 2 CO2 + 2 L-Methionine + 2 5'-Deoxyadenosine (R06895, EC 1.3.98.3). Catalysed by oxygen-independent coproporphyrinogen III oxidase: hemN (SYNPCC7002_A1990).
9) Protoporphyrinogen IX <=> Protoporphyrin. Protoporphyrinogen IX + 3 Acceptor <=> Protoporphyrin + 3 Reduced acceptor (R12605, EC 1.3.99.-). Catalysed by protoporphyrinogen IX oxidase: SYNPCC7002_A0644.
10) Protoporphyrin <=> Heme. Protoporphyrin + Fe2+ <=> Heme + 2 H+ (R00310, EC 4.98.1.1). Catalysed by protoporphyrin/coproporphyrin ferrochelatase: hemH (SYNPCC7002_A2589).

Lycopene biosynthesis, geranylgeranyl-PP => lycopene (module M00097, complete in this genome):
1) Geranylgeranyl diphosphate <=> Prephytoene diphosphate. 2 Geranylgeranyl diphosphate <=> Diphosphate + Prephytoene diphosphate (R02065, EC 2.5.1.32). Catalysed by 15-cis-phytoene synthase: crtB (SYNPCC7002_A1936).
2) Prephytoene diphosphate <=> 15-cis-Phytoene. Prephytoene diphosphate <=> Diphosphate + 15-cis-Phytoene (R04218, EC 2.5.1.32). Catalysed by 15-cis-phytoene synthase: crtB.
3) 15-cis-Phytoene <=> 15,9'-dicis-Phytofluene. 15-cis-Phytoene + Plastoquinone <=> 15,9'-dicis-Phytofluene + Plastoquinol (R09653, EC 1.3.5.5). Catalysed by 15-cis-phytoene desaturase: crtP (SYNPCC7002_A1935).
4) 15,9'-dicis-Phytofluene <=> 9,15,9'-tricis-zeta-Carotene. 15,9'-dicis-Phytofluene + Plastoquinone <=> 9,15,9'-tricis-zeta-Carotene + Plastoquinol (R09654, EC 1.3.5.5). Catalysed by 15-cis-phytoene desaturase: crtP.
5) 9,15,9'-tricis-zeta-Carotene <=> 9,9'-dicis-zeta-Carotene (R09655, EC 5.2.1.12). Catalysed by zeta-carotene isomerase: SYNPCC7002_A1197.
6) 9,9'-dicis-zeta-Carotene <=> 7,9,9'-tricis-Neurosporene. 9,9'-dicis-zeta-Carotene + Quinone <=> 7,9,9'-tricis-Neurosporene + Hydroquinone (R09656, EC 1.3.5.6). Catalysed by zeta-carotene desaturase: crtQ (SYNPCC7002_A0529).
7) 7,9,9'-tricis-Neurosporene <=> 7,9,7',9'-tetracis-Lycopene. 7,9,9'-tricis-Neurosporene + Quinone <=> 7,9,7',9'-tetracis-Lycopene + Hydroquinone (R09658, EC 1.3.5.6). Catalysed by zeta-carotene desaturase: crtQ.
8) 7,9,7',9'-tetracis-Lycopene <=> Lycopene (R07512, EC 5.2.1.13). Catalysed by prolycopene isomerase: crtH (SYNPCC7002_A1892).
9) From the product of step 2: 15-cis-Phytoene <=> all-trans-Phytofluene. Reaction R09692. No gene is listed for this step.
10) all-trans-Phytofluene <=> all-trans-zeta-Carotene. all-trans-Phytofluene + Acceptor <=> all-trans-zeta-Carotene + Reduced acceptor (R04787, EC 1.3.5.5). Catalysed by 15-cis-phytoene desaturase: crtP.
11) all-trans-zeta-Carotene <=> all-trans-Neurosporene. all-trans-zeta-Carotene + Reduced acceptor + Oxygen <=> all-trans-Neurosporene + 2 H2O + Acceptor (R04798, EC 1.3.5.6). Catalysed by zeta-carotene desaturase: crtQ.
12) all-trans-Neurosporene <=> Lycopene. all-trans-Neurosporene + Reduced acceptor + Oxygen <=> Lycopene + Acceptor + 2 H2O (R04800, EC 1.3.5.6). Catalysed by zeta-carotene desaturase: crtQ.
